Tryptophan synthesis in Pseudomonas putida
Subsystem of Pseudomonas_putida_GB-1_SEED_model (yw595/SEED), a genome-scale metabolic model of Pseudomonas putida. It holds 9 reactions and 8 genes.

1. Chorismate pyruvate-lyase (amino-accepting), EC 4.1.3.27
   L-Glutamine + Chorismate → Pyruvate + L-Glutamate + H+ + Anthranilate  (cytosol)
   Genes: peg.443 and peg.445

2. N-(5-Phospho-D-ribosyl)anthranilate:pyrophosphate, EC 2.4.2.18
   Anthranilate + PRPP → PPi + N-5-phosphoribosyl-anthranilate  (cytosol)
   Genes: peg.446

3. N-(5-Phospho-beta-D-ribosyl)anthranilate ketol-isomerase, EC 5.3.1.24
   N-5-phosphoribosyl-anthranilate ⇌ 1-(2-carboxyphenylamino)-1-deoxyribulose 5-phosphate  (cytosol)
   Genes: peg.1518

4. 1-(2-Carboxyphenylamino)-1-deoxy-D-ribulose-5-phosphate, EC 4.1.1.48
   H+ + 1-(2-carboxyphenylamino)-1-deoxyribulose 5-phosphate → H2O + CO2 + Indoleglycerol phosphate  (cytosol)
   Genes: peg.447

5. (1S,2R)-1-C-(indol-3-yl)glycerol 3-phosphate, EC 4.2.1.20
   Indoleglycerol phosphate ⇌ Glyceraldehyde3-phosphate + indol  (cytosol)
   Genes: peg.97 and peg.98

6. L-Serine hydro-lyase (adding indoleglycerol-phosphate), EC 4.2.1.20
   L-Serine + Indoleglycerol phosphate ⇌ H2O + L-Tryptophan + Glyceraldehyde3-phosphate  (cytosol)
   Genes: peg.97 and peg.98

7. L-Serine hydro-lyase (adding indoleglycerol-phosphate), EC 4.2.1.122, 4.2.1.20
   L-Serine + indol ⇌ H2O + L-Tryptophan  (cytosol)
   Genes: peg.97 and peg.98

8. N-(5'-Phospho-D-ribosylformimino)-5-amino-1-, EC 5.3.1.16
   phosphoribosylformiminoaicar-phosphate ⇌ phosphoribulosylformimino-AICAR-phosphate  (cytosol)
   Genes: peg.314

9. Chorismate pyruvate-lyase (amino-accepting), EC 4.1.3.27
   NH3 + Chorismate → H2O + Pyruvate + H+ + Anthranilate  (cytosol)
   Genes: peg.443 and peg.445

Genes: peg.443, peg.445, peg.314, peg.97, peg.98, peg.1518, peg.447, peg.446